A KEGG organism pathway
Organism: Arthrobacter sp. YN (Prokaryotes > Bacteria > Actinomycetota > Arthrobacter)
Genes are placed on KEGG's reference pathway by orthology. The organism may not use every step.
Only part of this genome's gene assignments is listed here.

## Reaction sequence 1
(1) Pyruvate + Thiamin diphosphate => 2-(alpha-Hydroxyethyl)thiamine diphosphate. Pyruvate + Thiamin diphosphate <=> 2-(alpha-Hydroxyethyl)thiamine diphosphate + CO2 (R00014, EC 1.2.4.1). Catalysed by pyruvate dehydrogenase E1 component: aceE (CGK93_14310), aceE (CGK93_19010).
(2) 2-(alpha-Hydroxyethyl)thiamine diphosphate + Enzyme N6-(lipoyl)lysine <=> [Dihydrolipoyllysine-residue acetyltransferase] S-acetyldihydrolipoyllysine + Thiamin diphosphate (R03270, EC 1.2.4.1). Catalysed by pyruvate dehydrogenase E1 component: aceE.
(3) [Dihydrolipoyllysine-residue acetyltransferase] S-acetyldihydrolipoyllysine => Acetyl-CoA + Enzyme N6-(dihydrolipoyl)lysine. Acetyl-CoA + Enzyme N6-(dihydrolipoyl)lysine <=> CoA + [Dihydrolipoyllysine-residue acetyltransferase] S-acetyldihydrolipoyllysine (R02569, EC 2.3.1.12). Catalysed by pyruvate dehydrogenase E2 component (dihydrolipoyllysine-residue acetyltransferase): sucB (CGK93_09030).
  Alternative to steps 1-3: Pyruvate => Acetyl-CoA. Pyruvate + CoA + NAD+ <=> Acetyl-CoA + CO2 + NADH + H+ (R00209, EC 1.2.1.104). Catalysed by pyruvate dehydrogenase E1 component: aceE; dihydrolipoyl dehydrogenase: lpdA (CGK93_09035); pyruvate dehydrogenase E2 component (dihydrolipoyllysine-residue acetyltransferase): sucB.
(4) Enzyme N6-(dihydrolipoyl)lysine <=> Enzyme N6-(lipoyl)lysine. Enzyme N6-(dihydrolipoyl)lysine + NAD+ <=> Enzyme N6-(lipoyl)lysine + NADH + H+ (R07618, EC 1.8.1.4). Catalysed by dihydrolipoyl dehydrogenase: lpdA.

## Reaction sequence 2
(1) Octanoyl-[acp] => [Lipoyl-carrier protein E2]-N6-octanoyl-L-lysine. Octanoyl-[acp] + Lipoyl-carrier protein E2 <=> [Lipoyl-carrier protein E2]-N6-octanoyl-L-lysine + Acyl-carrier protein (R12427, EC 2.3.1.181). Catalysed by lipoyl(octanoyl) transferase: CGK93_08995.
(2) [Lipoyl-carrier protein E2]-N6-octanoyl-L-lysine => Enzyme N6-(dihydrolipoyl)lysine. [Lipoyl-carrier protein E2]-N6-octanoyl-L-lysine + [Fe-S] cluster scaffold protein carrying a [4Fe-4S]2+ cluster + 2 S-Adenosyl-L-methionine + 2 Reduced [2Fe-2S] ferredoxin + 8 H+ <=> Enzyme N6-(dihydrolipoyl)lysine + [Fe-S] cluster scaffold protein + 2 Hydrogen sulfide + 4 Fe2+ + 2 L-Methionine + 2 5'-Deoxyadenosine + 2 Oxidized [2Fe-2S] ferredoxin (R12423, EC 2.8.1.8). Catalysed by lipoyl synthase: lipA (CGK93_08990), lipA (CGK93_22495).
(3) From the substrate of step 1: Octanoyl-[acp] => [Glycine cleavage system H]-N6-octanoyl-L-lysine. Octanoyl-[acp] + Glycine cleavage system H <=> [Glycine cleavage system H]-N6-octanoyl-L-lysine + Acyl-carrier protein (R12428, EC 2.3.1.181). Catalysed by lipoyl(octanoyl) transferase: CGK93_08995.
(4) [Glycine cleavage system H]-N6-octanoyl-L-lysine => Dihydrolipoylprotein. [Glycine cleavage system H]-N6-octanoyl-L-lysine + [Fe-S] cluster scaffold protein carrying a [4Fe-4S]2+ cluster + 2 S-Adenosyl-L-methionine + 2 Reduced [2Fe-2S] ferredoxin + 8 H+ <=> Dihydrolipoylprotein + [Fe-S] cluster scaffold protein + 2 Hydrogen sulfide + 4 Fe2+ + 2 L-Methionine + 2 5'-Deoxyadenosine + 2 Oxidized [2Fe-2S] ferredoxin (R12424, EC 2.8.1.8). Catalysed by lipoyl synthase: lipA.

## Reaction sequence 3
(1) Glycine + Lipoylprotein <=> [Protein]-S8-aminomethyldihydrolipoyllysine + CO2 (R03425, EC 1.4.4.2). Catalysed by glycine cleavage system P protein (glycine dehydrogenase): gcvP (CGK93_05100), gcvP (CGK93_22520).
(2) [Protein]-S8-aminomethyldihydrolipoyllysine + Tetrahydrofolate <=> Dihydrolipoylprotein + 5,10-Methylenetetrahydrofolate + Ammonia (R04125, EC 2.1.2.10). Catalysed by glycine cleavage system T protein (aminomethyltransferase): gcvT (CGK93_05105), gcvT (CGK93_22515).
(3) Dihydrolipoylprotein <=> Lipoylprotein. Dihydrolipoylprotein + NAD+ <=> Lipoylprotein + NADH + H+ (R03815, EC 1.8.1.4). Catalysed by dihydrolipoyl dehydrogenase: lpdA.
(4) From the substrate of step 2: Glycine + Tetrahydrofolate => Ammonia + 5,10-Methylenetetrahydrofolate. Glycine + Tetrahydrofolate + NAD+ <=> 5,10-Methylenetetrahydrofolate + Ammonia + CO2 + NADH + H+ (R01221, EC 1.4.1.27). Catalysed by glycine cleavage system P protein (glycine dehydrogenase): gcvP; dihydrolipoyl dehydrogenase: lpdA; glycine cleavage system T protein (aminomethyltransferase): gcvT; glycine cleavage system H protein: gcvH (CGK93_05110), gcvH (CGK93_08680), gcvH (CGK93_22510).

## Further reactions
  Dihydrolipoylprotein => Enzyme N6-(dihydrolipoyl)lysine. Dihydrolipoylprotein + Lipoyl-carrier protein E2 <=> Glycine cleavage system H + Enzyme N6-(dihydrolipoyl)lysine (R12432, EC 2.3.1.204). Catalysed by lipoyl-[GcvH]:protein N-lipoyltransferase: CGK93_13430.
  Links Enzyme N6-(dihydrolipoyl)lysine + 2-Methylpropanoyl-CoA and [Dihydrolipoyllysine-residue (2-methylpropanoyl)transferase] S-(2-methylpropanoyl)dihydrolipoyllysine. 2-Methylpropanoyl-CoA + Enzyme N6-(dihydrolipoyl)lysine <=> CoA + [Dihydrolipoyllysine-residue (2-methylpropanoyl)transferase] S-(2-methylpropanoyl)dihydrolipoyllysine (R02662, EC 2.3.1.168). Catalysed by 2-oxoisovalerate dehydrogenase E2 component (dihydrolipoyl transacylase): CGK93_07880, CGK93_17800, CGK93_21670.
  Links Enzyme N6-(dihydrolipoyl)lysine + (S)-2-Methylbutanoyl-CoA and [Dihydrolipoyllysine-residue (2-methylpropanoyl)transferase] S-(2-methylbutanoyl)dihydrolipoyllysine. (S)-2-Methylbutanoyl-CoA + Enzyme N6-(dihydrolipoyl)lysine <=> CoA + [Dihydrolipoyllysine-residue (2-methylpropanoyl)transferase] S-(2-methylbutanoyl)dihydrolipoyllysine (R03174, EC 2.3.1.168). Catalysed by 2-oxoisovalerate dehydrogenase E2 component (dihydrolipoyl transacylase): CGK93_07880, CGK93_17800, CGK93_21670.
  Links Enzyme N6-(dihydrolipoyl)lysine + 3-Methylbutanoyl-CoA and [Dihydrolipoyllysine-residue (2-methylpropanoyl)transferase] S-(3-methylbutanoyl)dihydrolipoyllysine. 3-Methylbutanoyl-CoA + Enzyme N6-(dihydrolipoyl)lysine <=> CoA + [Dihydrolipoyllysine-residue (2-methylpropanoyl)transferase] S-(3-methylbutanoyl)dihydrolipoyllysine (R04097, EC 2.3.1.168). Catalysed by 2-oxoisovalerate dehydrogenase E2 component (dihydrolipoyl transacylase): CGK93_07880, CGK93_17800, CGK93_21670.
  2-Oxoglutarate + Thiamin diphosphate => 3-Carboxy-1-hydroxypropyl-ThPP. 2-Oxoglutarate + Thiamin diphosphate <=> 3-Carboxy-1-hydroxypropyl-ThPP + CO2 (R00621, EC 1.2.4.2). Catalysed by multifunctional 2-oxoglutarate metabolism enzyme: CGK93_15290.
  3-Carboxy-1-hydroxypropyl-ThPP + Enzyme N6-(lipoyl)lysine <=> [Dihydrolipoyllysine-residue succinyltransferase] S-succinyldihydrolipoyllysine + Thiamin diphosphate (R03316, EC 1.2.4.2). Catalysed by multifunctional 2-oxoglutarate metabolism enzyme: CGK93_15290.
  Links Thiamin diphosphate + 3-Methyl-2-oxobutanoic acid and 2-Methyl-1-hydroxypropyl-ThPP. 3-Methyl-2-oxobutanoic acid + Thiamin diphosphate <=> 2-Methyl-1-hydroxypropyl-ThPP + CO2 (R07599, EC 1.2.4.4). Catalysed by 2-oxoisovalerate dehydrogenase E1 component subunit alpha: pdhA (CGK93_07870), CGK93_14835, pdhA (CGK93_17810), pdhA (CGK93_21680); 2-oxoisovalerate dehydrogenase E1 component subunit beta: CGK93_07875, CGK93_14840, CGK93_17805, CGK93_21675.
  Links 2-Methyl-1-hydroxypropyl-ThPP + Enzyme N6-(lipoyl)lysine and Thiamin diphosphate + [Dihydrolipoyllysine-residue (2-methylpropanoyl)transferase] S-(2-methylpropanoyl)dihydrolipoyllysine. 2-Methyl-1-hydroxypropyl-ThPP + Enzyme N6-(lipoyl)lysine <=> [Dihydrolipoyllysine-residue (2-methylpropanoyl)transferase] S-(2-methylpropanoyl)dihydrolipoyllysine + Thiamin diphosphate (R07600, EC 1.2.4.4). Catalysed by 2-oxoisovalerate dehydrogenase E1 component subunit alpha: pdhA, CGK93_14835; 2-oxoisovalerate dehydrogenase E1 component subunit beta: CGK93_07875, CGK93_14840, CGK93_17805, CGK93_21675.
  Links Thiamin diphosphate + 4-Methyl-2-oxopentanoate and 3-Methyl-1-hydroxybutyl-ThPP. 4-Methyl-2-oxopentanoate + Thiamin diphosphate <=> 3-Methyl-1-hydroxybutyl-ThPP + CO2 (R07601, EC 1.2.4.4). Catalysed by 2-oxoisovalerate dehydrogenase E1 component subunit alpha: pdhA, CGK93_14835; 2-oxoisovalerate dehydrogenase E1 component subunit beta: CGK93_07875, CGK93_14840, CGK93_17805, CGK93_21675.
  Links 3-Methyl-1-hydroxybutyl-ThPP + Enzyme N6-(lipoyl)lysine and Thiamin diphosphate + [Dihydrolipoyllysine-residue (2-methylpropanoyl)transferase] S-(3-methylbutanoyl)dihydrolipoyllysine. 3-Methyl-1-hydroxybutyl-ThPP + Enzyme N6-(lipoyl)lysine <=> [Dihydrolipoyllysine-residue (2-methylpropanoyl)transferase] S-(3-methylbutanoyl)dihydrolipoyllysine + Thiamin diphosphate (R07602, EC 1.2.4.4). Catalysed by 2-oxoisovalerate dehydrogenase E1 component subunit alpha: pdhA, CGK93_14835; 2-oxoisovalerate dehydrogenase E1 component subunit beta: CGK93_07875, CGK93_14840, CGK93_17805, CGK93_21675.
  Links Thiamin diphosphate + (S)-3-Methyl-2-oxopentanoic acid and 2-Methyl-1-hydroxybutyl-ThPP. (S)-3-Methyl-2-oxopentanoic acid + Thiamin diphosphate <=> 2-Methyl-1-hydroxybutyl-ThPP + CO2 (R07603, EC 1.2.4.4). Catalysed by 2-oxoisovalerate dehydrogenase E1 component subunit alpha: pdhA, CGK93_14835; 2-oxoisovalerate dehydrogenase E1 component subunit beta: CGK93_07875, CGK93_14840, CGK93_17805, CGK93_21675.
  Links 2-Methyl-1-hydroxybutyl-ThPP + Enzyme N6-(lipoyl)lysine and Thiamin diphosphate + [Dihydrolipoyllysine-residue (2-methylpropanoyl)transferase] S-(2-methylbutanoyl)dihydrolipoyllysine. 2-Methyl-1-hydroxybutyl-ThPP + Enzyme N6-(lipoyl)lysine <=> [Dihydrolipoyllysine-residue (2-methylpropanoyl)transferase] S-(2-methylbutanoyl)dihydrolipoyllysine + Thiamin diphosphate (R07604, EC 1.2.4.4). Catalysed by 2-oxoisovalerate dehydrogenase E1 component subunit alpha: pdhA, CGK93_14835; 2-oxoisovalerate dehydrogenase E1 component subunit beta: CGK93_07875, CGK93_14840, CGK93_17805, CGK93_21675.
  [Dihydrolipoyllysine-residue succinyltransferase] S-succinyldihydrolipoyllysine => Succinyl-CoA + Enzyme N6-(dihydrolipoyl)lysine. Succinyl-CoA + Enzyme N6-(dihydrolipoyl)lysine <=> CoA + [Dihydrolipoyllysine-residue succinyltransferase] S-succinyldihydrolipoyllysine (R02570, EC 2.3.1.61). Catalysed by multifunctional 2-oxoglutarate metabolism enzyme: CGK93_15290.
  (R)-Lipoate => Lipoyl-AMP. ATP + (R)-Lipoate <=> Diphosphate + Lipoyl-AMP (R07770, EC 6.3.1.20). Catalysed by lipoate---protein ligase: CGK93_12410.
  Octanoic acid => [Lipoyl-carrier protein E2]-N6-octanoyl-L-lysine. ATP + Octanoic acid + Lipoyl-carrier protein E2 <=> [Lipoyl-carrier protein E2]-N6-octanoyl-L-lysine + AMP + Diphosphate (R12429, EC 6.3.1.20). Catalysed by lipoate---protein ligase: CGK93_12410.
  (R)-Lipoate => Lipoylprotein. ATP + (R)-Lipoate + Glycine cleavage system H <=> Lipoylprotein + AMP + Diphosphate (R12433, EC 6.3.1.20). Catalysed by lipoate---protein ligase: CGK93_12410.
  Dihydrolipoate => Dihydrolipoyl-AMP. ATP + Dihydrolipoate <=> Dihydrolipoyl-AMP + Diphosphate (R12434). Catalysed by lipoate---protein ligase: CGK93_12410.
  (R)-Lipoate => Enzyme N6-(lipoyl)lysine. ATP + (R)-Lipoate + Lipoyl-carrier protein E2 <=> Enzyme N6-(lipoyl)lysine + AMP + Diphosphate (R12449, EC 6.3.1.20). Catalysed by lipoate---protein ligase: CGK93_12410.

This pathway is Lipoic acid metabolism - Arthrobacter sp. YN.
KEGG pathway arn00785
Class: Metabolism > Metabolism of cofactors and vitamins

## Modules complete in this genome
  Glycine cleavage system (M00621)
  Pyruvate oxidation, pyruvate => acetyl-CoA (M00307)
  Lipoic acid biosynthesis, plants and bacteria, octanoyl-ACP => dihydrolipoyl-E2/H (M00881)
